De Novo Triacylglycerol Biosynthesis TG(16:0/22:2(13Z,16Z)/22:5(7Z,10Z,13Z,16Z,19Z)) (SMP0074197, PW075213)

Organism: Bos taurus
Category: Metabolic

Description
A triglyceride (TG, triacylglycerol, TAG, or triacylglyceride) is an ester derived from glycerol and three fatty acids. Triglycerides are the main constituents of body fat in humans and other animals, as well as vegetable fat. They are also present in the blood to enable the bidirectional transference of adipose fat and blood glucose from the liver, and are a major component of human skin oils (Wikipedia). De novo biosynthesis of triglycerides is also known as the phosphatidic acid pathway, and it is mainly associated with the liver and adipose tissue. All membrane-localized enzymes are coloured dark green in the image. First, dihydroxyacetone phosphate (or glycerone phosphate) from glycolysis is used by the cytosolic enzyme glycerol-3-phosphate dehydrogenase [NAD(+)] to synthesize sn-glycerol 3-phosphate. Second, the mitochondrial outer membrane enzyme glycerol-3-phosphate acyltransferase esterifies an acyl-group to the sn-1 position of sn-glycerol 3-phosphate to form 1-acyl-sn-glycerol 3-phosphate (lysophosphatidic acid or LPA). The next three steps are localized to the endoplasmic reticulum membrane. The enzyme 1-acyl-sn-glycerol-3-phosphate acyltransferase converts LPA into phosphatidic acid (1,2-diacyl-sn-glycerol 3-phosphate) by esterifying an acyl-group to the sn-2 position of the glycerol backbone. Next, magnesium-dependent phosphatidate phosphatase catalyzes the conversion of phosphatidic acid into diacylglycerol. Last, the enzyme diacylglycerol O-acyltransferase synthesizes triacylglycerol from diacylglycerol and a fatty acyl-CoA.

Reactions
1. NADH + Dihydroxyacetone phosphate + Hydrogen Ion => NAD + Glycerol 3-phosphate; enzyme: Glycerol-3-phosphate dehydrogenase [NAD(+)], cytoplasmic (GPD1)
2. Palmityl-CoA + Glycerol 3-phosphate => Coenzyme A + LPA(16:0/0:0); enzyme: Dihydroxyacetone phosphate acyltransferase (GNPAT)
3. Transport: LPA(16:0/0:0) [Mitochondrial Outer Membrane] => LPA(16:0/0:0) [Endoplasmic Reticulum Membrane]
4. LPA(16:0/0:0) + Docosadienoyl-CoA => Coenzyme A + PA(16:0/22:2(13Z,16Z)); enzyme: 1-acyl-sn-glycerol-3-phosphate acyltransferase alpha (AGPAT1)
5. PA(16:0/22:2(13Z,16Z)) + Water => DG(16:0/22:2(13Z,16Z)/0:0) + Phosphate; enzyme: Lipin 1 (LPIN1)
6. DG(16:0/22:2(13Z,16Z)/0:0) + Clupanodonoyl-CoA => Coenzyme A + TG(16:0/22:2(13Z,16Z)/22:5(7Z,10Z,13Z,16Z,19Z)); enzyme: Diacylglycerol O-acyltransferase 1 (DGAT1)

Linked pathways
Glycolysis via Dihydroxyacetone phosphate

Proteins
Glycerol-3-phosphate dehydrogenase [NAD(+)], cytoplasmic (GPD1, Q5EA88); Dihydroxyacetone phosphate acyltransferase (GNPAT, A4IF87); Lipin 1 (LPIN1, E1BPE8); Diacylglycerol O-acyltransferase 1 (DGAT1, Q8MK44); 1-acyl-sn-glycerol-3-phosphate acyltransferase alpha (AGPAT1, Q95JH2)

Metabolites
Clupanodonoyl-CoA; Coenzyme A; DG(16:0/22:2(13Z,16Z)/0:0); Dihydroxyacetone phosphate; Docosadienoyl-CoA; Glycerol 3-phosphate; Hydrogen Ion; LPA(16:0/0:0); NAD; NADH; PA(16:0/22:2(13Z,16Z)); Palmityl-CoA; Phosphate; TG(16:0/22:2(13Z,16Z)/22:5(7Z,10Z,13Z,16Z,19Z)); Water